Organism: Rattus norvegicus
Category: Metabolic

Description
A triglyceride (TG, triacylglycerol, TAG, or triacylglyceride) is an ester derived from glycerol and three fatty acids. Triglycerides are the main constituents of body fat in humans and other animals, as well as vegetable fat. They are also present in the blood to enable the bidirectional transference of adipose fat and blood glucose from the liver, and are a major component of human skin oils (Wikipedia). De novo biosynthesis of triglycerides is also known as the phosphatidic acid pathway, and it is mainly associated with the liver and adipose tissue. All membrane-localized enzymes are coloured dark green in the image. First, dihydroxyacetone phosphate (or glycerone phosphate) from glycolysis is used by the cytosolic enzyme glycerol-3-phosphate dehydrogenase [NAD(+)] to synthesize sn-glycerol 3-phosphate. Second, the mitochondrial outer membrane enzyme glycerol-3-phosphate acyltransferase esterifies an acyl-group to the sn-1 position of sn-glycerol 3-phosphate to form 1-acyl-sn-glycerol 3-phosphate (lysophosphatidic acid or LPA). The next three steps are localized to the endoplasmic reticulum membrane. The enzyme 1-acyl-sn-glycerol-3-phosphate acyltransferase converts LPA into phosphatidic acid (1,2-diacyl-sn-glycerol 3-phosphate) by esterifying an acyl-group to the sn-2 position of the glycerol backbone. Next, magnesium-dependent phosphatidate phosphatase catalyzes the conversion of phosphatidic acid into diacylglycerol. Last, the enzyme diacylglycerol O-acyltransferase synthesizes triacylglycerol from diacylglycerol and a fatty acyl-CoA.

Proteins
Glycerol-3-phosphate dehydrogenase [NAD(+)] (Gpd1l, D3ZAP9); Glycerol-3-phosphate acyltransferase 2, mitochondrial (Gpat2, D3ZI76); 1-acylglycerol-3-phosphate O-acyltransferase 1; Lipin 2; Diacylglycerol O-acyltransferase 1 (Dgat1, Q9ERM3)

Metabolites
Coenzyme A; DG(14:1(9Z)/18:3(6Z,9Z,12Z)/0:0); Dihydroxyacetone phosphate; Docosahexaenoyl-CoA; Glycerol 3-phosphate; Hydrogen Ion; LPA(14:1(9Z)/0:0); Myristoleoyl-CoA; NAD; NADH; PA(14:1(9Z)/18:3(6Z,9Z,12Z)); Phosphate; TG(14:1(9Z)/18:3(6Z,9Z,12Z)/22:6(4Z,7Z,10Z,13Z,16Z,19Z)); Water; gamma-Linolenoyl-CoA

Steps
1. NADH + Dihydroxyacetone phosphate + Hydrogen Ion => NAD + Glycerol 3-phosphate; catalysed by Glycerol-3-phosphate dehydrogenase [NAD(+)], cytoplasmic (Gpd1l)
2. Myristoleoyl-CoA + Glycerol 3-phosphate => Coenzyme A + LPA(14:1(9Z)/0:0); catalysed by Glycerol-3-phosphate acyltransferase 2, mitochondrial (Gpat2)
3. Transport: LPA(14:1(9Z)/0:0) [Mitochondrial Outer Membrane] => LPA(14:1(9Z)/0:0) [Endoplasmic Reticulum Membrane]
4. gamma-Linolenoyl-CoA + LPA(14:1(9Z)/0:0) => Coenzyme A + PA(14:1(9Z)/18:3(6Z,9Z,12Z)); catalysed by 1-acylglycerol-3-phosphate O-acyltransferase 1
5. Water + PA(14:1(9Z)/18:3(6Z,9Z,12Z)) => DG(14:1(9Z)/18:3(6Z,9Z,12Z)/0:0) + Phosphate; catalysed by Lipin 2
6. Docosahexaenoyl-CoA + DG(14:1(9Z)/18:3(6Z,9Z,12Z)/0:0) => Coenzyme A + TG(14:1(9Z)/18:3(6Z,9Z,12Z)/22:6(4Z,7Z,10Z,13Z,16Z,19Z)); catalysed by Diacylglycerol O-acyltransferase (Dgat1)

Linked pathways
Glycolysis via Dihydroxyacetone phosphate

Pathway: De Novo Triacylglycerol Biosynthesis TG(14:1(9Z)/18:3(6Z,9Z,12Z)/22:6(4Z,7Z,10Z,13Z,16Z,19Z)) (SMP0088563, PW089582)